Organism: Rattus norvegicus
Category: Metabolic

Description
A triglyceride (TG, triacylglycerol, TAG, or triacylglyceride) is an ester derived from glycerol and three fatty acids. Triglycerides are the main constituents of body fat in humans and other animals, as well as vegetable fat. They are also present in the blood to enable the bidirectional transference of adipose fat and blood glucose from the liver, and are a major component of human skin oils (Wikipedia). De novo biosynthesis of triglycerides is also known as the phosphatidic acid pathway, and it is mainly associated with the liver and adipose tissue. All membrane-localized enzymes are coloured dark green in the image. First, dihydroxyacetone phosphate (or glycerone phosphate) from glycolysis is used by the cytosolic enzyme glycerol-3-phosphate dehydrogenase [NAD(+)] to synthesize sn-glycerol 3-phosphate. Second, the mitochondrial outer membrane enzyme glycerol-3-phosphate acyltransferase esterifies an acyl-group to the sn-1 position of sn-glycerol 3-phosphate to form 1-acyl-sn-glycerol 3-phosphate (lysophosphatidic acid or LPA). The next three steps are localized to the endoplasmic reticulum membrane. The enzyme 1-acyl-sn-glycerol-3-phosphate acyltransferase converts LPA into phosphatidic acid (1,2-diacyl-sn-glycerol 3-phosphate) by esterifying an acyl-group to the sn-2 position of the glycerol backbone. Next, magnesium-dependent phosphatidate phosphatase catalyzes the conversion of phosphatidic acid into diacylglycerol. Last, the enzyme diacylglycerol O-acyltransferase synthesizes triacylglycerol from diacylglycerol and a fatty acyl-CoA.

Reactions and transport
1. NADH + Dihydroxyacetone phosphate + Hydrogen Ion => NAD + Glycerol 3-phosphate; enzyme: Glycerol-3-phosphate dehydrogenase [NAD(+)], cytoplasmic (Gpd1l)
2. Tetradecanoyl-CoA + Glycerol 3-phosphate => Coenzyme A + LPA(14:0/0:0); enzyme: Glycerol-3-phosphate acyltransferase 2, mitochondrial (Gpat2)
3. Transport: LPA(14:0/0:0) [Mitochondrial Outer Membrane] => LPA(14:0/0:0) [Endoplasmic Reticulum Membrane]
4. Linoleoyl-CoA + LPA(14:0/0:0) => Coenzyme A + PA(14:0/18:2(9Z,12Z)); enzyme: 1-acylglycerol-3-phosphate O-acyltransferase 1
5. Water + PA(14:0/18:2(9Z,12Z)) => DG(14:0/18:2(9Z,12Z)/0:0) + Phosphate; enzyme: Lipin 2
6. Eicosanoyl-CoA + DG(14:0/18:2(9Z,12Z)/0:0) => Coenzyme A + TG(14:0/18:2(9Z,12Z)/20:0); enzyme: Diacylglycerol O-acyltransferase (Dgat1)

Linked pathways
Glycolysis via Dihydroxyacetone phosphate

Proteins
Glycerol-3-phosphate dehydrogenase [NAD(+)] (Gpd1l, D3ZAP9); Glycerol-3-phosphate acyltransferase 2, mitochondrial (Gpat2, D3ZI76); 1-acylglycerol-3-phosphate O-acyltransferase 1; Lipin 2; Diacylglycerol O-acyltransferase 1 (Dgat1, Q9ERM3)

Metabolites
Coenzyme A; DG(14:0/18:2(9Z,12Z)/0:0); Dihydroxyacetone phosphate; Eicosanoyl-CoA; Glycerol 3-phosphate; Hydrogen Ion; LPA(14:0/0:0); Linoleoyl-CoA; NAD; NADH; PA(14:0/18:2(9Z,12Z)); Phosphate; TG(14:0/18:2(9Z,12Z)/20:0); Tetradecanoyl-CoA; Water

Pathway: De Novo Triacylglycerol Biosynthesis TG(14:0/18:2(9Z,12Z)/20:0) (SMP0088123, PW089142)